Pathway: Metabolic pathways - Drosophila hydei (part 1 of 9)
KEGG pathway dhe01100
Organism: Drosophila hydei (Eukaryotes > Animals > Insects > Diptera)
The steps and any description are KEGG's general ones. This genome's genes are matched to them by orthology.
Class: Pathway map

[Fatty acid biosynthesis, elongation (module M00083, complete in this genome)]
Step 1: Acetyl-[acyl-carrier protein] + Malonyl-[acyl-carrier protein] <=> Acetoacetyl-[acp]. Acetyl-[acyl-carrier protein] + Malonyl-[acyl-carrier protein] <=> Acetoacetyl-[acp] + CO2 + Acyl-carrier protein (R04355, EC 2.3.1.179, 2.3.1.85). Catalysed by fatty acid synthase, animal type: FASN3 (111598659), FASN2 (111603989), FASN1 (111604008); 3-oxoacyl-[acyl-carrier-protein] synthase II: 111594423.
Step 2: Acetoacetyl-[acp] <=> (3R)-3-Hydroxybutanoyl-[acyl-carrier protein]. (3R)-3-Hydroxybutanoyl-[acyl-carrier protein] + NADP+ <=> Acetoacetyl-[acp] + NADPH + H+ (R04533, EC 2.3.1.85). Catalysed by fatty acid synthase, animal type: FASN3, FASN2, FASN1.
Step 3: (3R)-3-Hydroxybutanoyl-[acyl-carrier protein] <=> But-2-enoyl-[acyl-carrier protein]. (3R)-3-Hydroxybutanoyl-[acyl-carrier protein] <=> But-2-enoyl-[acyl-carrier protein] + H2O (R04428, EC 2.3.1.85). Catalysed by fatty acid synthase, animal type: FASN3, FASN2, FASN1.
Step 4: But-2-enoyl-[acyl-carrier protein] <=> Butyryl-[acp]. Butyryl-[acp] + NADP+ <=> But-2-enoyl-[acyl-carrier protein] + NADPH + H+ (R04430, EC 2.3.1.85, 1.3.1.-). Catalysed by fatty acid synthase, animal type: FASN3, FASN2, FASN1; mitochondrial enoyl-[acyl-carrier protein] reductase / trans-2-enoyl-CoA reductase: 111595572.
Step 5: Butyryl-[acp] + Malonyl-[acyl-carrier protein] <=> 3-Oxohexanoyl-[acp]. Butyryl-[acp] + Malonyl-[acyl-carrier protein] <=> 3-Oxohexanoyl-[acp] + CO2 + Acyl-carrier protein (R04952, EC 2.3.1.179, 2.3.1.85). Catalysed by fatty acid synthase, animal type: FASN3, FASN2, FASN1; 3-oxoacyl-[acyl-carrier-protein] synthase II: 111594423.
Step 6: 3-Oxohexanoyl-[acp] <=> (3R)-3-Hydroxyhexanoyl-[acyl-carrier protein]. (3R)-3-Hydroxyhexanoyl-[acyl-carrier protein] + NADP+ <=> 3-Oxohexanoyl-[acp] + NADPH + H+ (R04953, EC 2.3.1.85). Catalysed by fatty acid synthase, animal type: FASN3, FASN2, FASN1.
Step 7: (3R)-3-Hydroxyhexanoyl-[acyl-carrier protein] <=> trans-Hex-2-enoyl-[acp]. (3R)-3-Hydroxyhexanoyl-[acyl-carrier protein] <=> trans-Hex-2-enoyl-[acp] + H2O (R04954, EC 2.3.1.85). Catalysed by fatty acid synthase, animal type: FASN3, FASN2, FASN1.
Step 8: trans-Hex-2-enoyl-[acp] <=> Hexanoyl-[acp]. Hexanoyl-[acp] + NADP+ <=> trans-Hex-2-enoyl-[acp] + NADPH + H+ (R04956, EC 2.3.1.85, 1.3.1.-). Catalysed by fatty acid synthase, animal type: FASN3, FASN2, FASN1; mitochondrial enoyl-[acyl-carrier protein] reductase / trans-2-enoyl-CoA reductase: 111595572.
Step 9: Hexanoyl-[acp] + Malonyl-[acyl-carrier protein] <=> 3-Oxooctanoyl-[acp]. Hexanoyl-[acp] + Malonyl-[acyl-carrier protein] <=> 3-Oxooctanoyl-[acp] + CO2 + Acyl-carrier protein (R04957, EC 2.3.1.179, 2.3.1.85). Catalysed by fatty acid synthase, animal type: FASN3, FASN2, FASN1; 3-oxoacyl-[acyl-carrier-protein] synthase II: 111594423.
Step 10: 3-Oxooctanoyl-[acp] <=> (3R)-3-Hydroxyoctanoyl-[acyl-carrier protein]. (3R)-3-Hydroxyoctanoyl-[acyl-carrier protein] + NADP+ <=> 3-Oxooctanoyl-[acp] + NADPH + H+ (R04536, EC 2.3.1.85). Catalysed by fatty acid synthase, animal type: FASN3, FASN2, FASN1.
Step 11: (3R)-3-Hydroxyoctanoyl-[acyl-carrier protein] <=> trans-Oct-2-enoyl-[acp]. (3R)-3-Hydroxyoctanoyl-[acyl-carrier protein] <=> trans-Oct-2-enoyl-[acp] + H2O (R04537, EC 2.3.1.85). Catalysed by fatty acid synthase, animal type: FASN3, FASN2, FASN1.
Step 12: trans-Oct-2-enoyl-[acp] <=> Octanoyl-[acp]. Octanoyl-[acp] + NADP+ <=> trans-Oct-2-enoyl-[acp] + NADPH + H+ (R04959, EC 2.3.1.85, 1.3.1.-). Catalysed by fatty acid synthase, animal type: FASN3, FASN2, FASN1; mitochondrial enoyl-[acyl-carrier protein] reductase / trans-2-enoyl-CoA reductase: 111595572.
Step 13: Octanoyl-[acp] + Malonyl-[acyl-carrier protein] <=> 3-Oxodecanoyl-[acp]. Octanoyl-[acp] + Malonyl-[acyl-carrier protein] <=> 3-Oxodecanoyl-[acp] + CO2 + Acyl-carrier protein (R04960, EC 2.3.1.179, 2.3.1.85). Catalysed by fatty acid synthase, animal type: FASN3, FASN2, FASN1; 3-oxoacyl-[acyl-carrier-protein] synthase II: 111594423.
Step 14: 3-Oxodecanoyl-[acp] <=> (3R)-3-Hydroxydecanoyl-[acyl-carrier protein]. (3R)-3-Hydroxydecanoyl-[acyl-carrier protein] + NADP+ <=> 3-Oxodecanoyl-[acp] + NADPH (R04534, EC 2.3.1.85). Catalysed by fatty acid synthase, animal type: FASN3, FASN2, FASN1.
Step 15: (3R)-3-Hydroxydecanoyl-[acyl-carrier protein] <=> trans-Dec-2-enoyl-[acp]. (3R)-3-Hydroxydecanoyl-[acyl-carrier protein] <=> trans-Dec-2-enoyl-[acp] + H2O (R04535, EC 2.3.1.85). Catalysed by fatty acid synthase, animal type: FASN3, FASN2, FASN1.
Step 16: trans-Dec-2-enoyl-[acp] <=> Decanoyl-[acp]. Decanoyl-[acp] + NADP+ <=> trans-Dec-2-enoyl-[acp] + NADPH + H+ (R04962, EC 2.3.1.85, 1.3.1.-). Catalysed by fatty acid synthase, animal type: FASN3, FASN2, FASN1; mitochondrial enoyl-[acyl-carrier protein] reductase / trans-2-enoyl-CoA reductase: 111595572.
Step 17: Decanoyl-[acp] + Malonyl-[acyl-carrier protein] <=> 3-Oxododecanoyl-[acp]. Decanoyl-[acp] + Malonyl-[acyl-carrier protein] <=> 3-Oxododecanoyl-[acp] + CO2 + Acyl-carrier protein (R04963, EC 2.3.1.179, 2.3.1.85). Catalysed by fatty acid synthase, animal type: FASN3, FASN2, FASN1; 3-oxoacyl-[acyl-carrier-protein] synthase II: 111594423.
Step 18: 3-Oxododecanoyl-[acp] <=> (3R)-3-Hydroxydodecanoyl-[acyl-carrier protein]. (3R)-3-Hydroxydodecanoyl-[acyl-carrier protein] + NADP+ <=> 3-Oxododecanoyl-[acp] + NADPH + H+ (R04964, EC 2.3.1.85). Catalysed by fatty acid synthase, animal type: FASN3, FASN2, FASN1.
Step 19: (3R)-3-Hydroxydodecanoyl-[acyl-carrier protein] <=> trans-Dodec-2-enoyl-[acp]. (3R)-3-Hydroxydodecanoyl-[acyl-carrier protein] <=> trans-Dodec-2-enoyl-[acp] + H2O (R04965, EC 2.3.1.85). Catalysed by fatty acid synthase, animal type: FASN3, FASN2, FASN1.
Step 20: trans-Dodec-2-enoyl-[acp] <=> Dodecanoyl-[acyl-carrier protein]. Dodecanoyl-[acyl-carrier protein] + NADP+ <=> trans-Dodec-2-enoyl-[acp] + NADPH + H+ (R04725, EC 2.3.1.85, 1.3.1.-). Catalysed by fatty acid synthase, animal type: FASN3, FASN2, FASN1; mitochondrial enoyl-[acyl-carrier protein] reductase / trans-2-enoyl-CoA reductase: 111595572.
Step 21: Dodecanoyl-[acyl-carrier protein] + Malonyl-[acyl-carrier protein] <=> 3-Oxotetradecanoyl-[acp]. Dodecanoyl-[acyl-carrier protein] + Malonyl-[acyl-carrier protein] <=> 3-Oxotetradecanoyl-[acp] + CO2 + Acyl-carrier protein (R04726, EC 2.3.1.179, 2.3.1.85). Catalysed by fatty acid synthase, animal type: FASN3, FASN2, FASN1; 3-oxoacyl-[acyl-carrier-protein] synthase II: 111594423.
Step 22: 3-Oxotetradecanoyl-[acp] <=> (3R)-3-Hydroxytetradecanoyl-[acyl-carrier protein]. (3R)-3-Hydroxytetradecanoyl-[acyl-carrier protein] + NADP+ <=> 3-Oxotetradecanoyl-[acp] + NADPH + H+ (R04566, EC 2.3.1.85). Catalysed by fatty acid synthase, animal type: FASN3, FASN2, FASN1.
Step 23: (3R)-3-Hydroxytetradecanoyl-[acyl-carrier protein] <=> trans-Tetradec-2-enoyl-[acp]. (3R)-3-Hydroxytetradecanoyl-[acyl-carrier protein] <=> trans-Tetradec-2-enoyl-[acp] + H2O (R04568, EC 2.3.1.85). Catalysed by fatty acid synthase, animal type: FASN3, FASN2, FASN1.
Step 24: trans-Tetradec-2-enoyl-[acp] <=> Tetradecanoyl-[acp]. Tetradecanoyl-[acp] + NADP+ <=> trans-Tetradec-2-enoyl-[acp] + NADPH + H+ (R04967, EC 2.3.1.85, 1.3.1.-). Catalysed by fatty acid synthase, animal type: FASN3, FASN2, FASN1; mitochondrial enoyl-[acyl-carrier protein] reductase / trans-2-enoyl-CoA reductase: 111595572.
Step 25: Tetradecanoyl-[acp] + Malonyl-[acyl-carrier protein] <=> 3-Oxohexadecanoyl-[acp]. Tetradecanoyl-[acp] + Malonyl-[acyl-carrier protein] <=> 3-Oxohexadecanoyl-[acp] + CO2 + Acyl-carrier protein (R04968, EC 2.3.1.179, 2.3.1.85). Catalysed by fatty acid synthase, animal type: FASN3, FASN2, FASN1; 3-oxoacyl-[acyl-carrier-protein] synthase II: 111594423.
Step 26: 3-Oxohexadecanoyl-[acp] <=> (3R)-3-Hydroxypalmitoyl-[acyl-carrier protein]. (3R)-3-Hydroxypalmitoyl-[acyl-carrier protein] + NADP+ <=> 3-Oxohexadecanoyl-[acp] + NADPH + H+ (R04543, EC 2.3.1.85). Catalysed by fatty acid synthase, animal type: FASN3, FASN2, FASN1.
Step 27: (3R)-3-Hydroxypalmitoyl-[acyl-carrier protein] <=> trans-Hexadec-2-enoyl-[acp]. (3R)-3-Hydroxypalmitoyl-[acyl-carrier protein] <=> trans-Hexadec-2-enoyl-[acp] + H2O (R04544, EC 2.3.1.85). Catalysed by fatty acid synthase, animal type: FASN3, FASN2, FASN1.
Step 28: trans-Hexadec-2-enoyl-[acp] <=> Hexadecanoyl-[acp]. Hexadecanoyl-[acp] + NADP+ <=> trans-Hexadec-2-enoyl-[acp] + NADPH + H+ (R04970, EC 2.3.1.85, 1.3.1.-). Catalysed by fatty acid synthase, animal type: FASN3, FASN2, FASN1; mitochondrial enoyl-[acyl-carrier protein] reductase / trans-2-enoyl-CoA reductase: 111595572.

[beta-Oxidation (module M00087, complete in this genome)]
Step 1: Palmitoyl-CoA <=> trans-Hexadec-2-enoyl-CoA. Palmitoyl-CoA + FAD <=> trans-Hexadec-2-enoyl-CoA + FADH2 (R01279, EC 1.3.3.6, 1.3.8.7, 1.3.8.9). Catalysed by acyl-CoA oxidase: Acox3 (111592060), 111592551, Acox57D-p (111593575), 111593576, Acox57D-d (111593583), 111602421, ACOX1 (111605353); acyl-CoA dehydrogenase: Mcad (111595087); very long chain acyl-CoA dehydrogenase: Acadvl (111592309).
Step 2: trans-Hexadec-2-enoyl-CoA <=> (S)-3-Hydroxyhexadecanoyl-CoA. (S)-3-Hydroxyhexadecanoyl-CoA <=> trans-Hexadec-2-enoyl-CoA + H2O (R04738, EC 4.2.1.17). Catalysed by enoyl-CoA hydratase: Echs1 (111595530); enoyl-CoA hydratase / long-chain 3-hydroxyacyl-CoA dehydrogenase: Mtpalpha (111603880).
Step 3: (S)-3-Hydroxyhexadecanoyl-CoA <=> 3-Oxopalmitoyl-CoA. (S)-3-Hydroxyhexadecanoyl-CoA + NAD+ <=> 3-Oxopalmitoyl-CoA + NADH + H+ (R04737, EC 1.1.1.211). Catalysed by enoyl-CoA hydratase / long-chain 3-hydroxyacyl-CoA dehydrogenase: Mtpalpha.
Step 4: 3-Oxopalmitoyl-CoA <=> Tetradecanoyl-CoA + Acetyl-CoA. Tetradecanoyl-CoA + Acetyl-CoA <=> CoA + 3-Oxopalmitoyl-CoA (R03991, EC 2.3.1.16). Catalysed by acetyl-CoA acyltransferase 2: yip2 (111603572); acetyl-CoA acyltransferase: Mtpbeta (111600059).
Step 5: Tetradecanoyl-CoA <=> trans-Tetradec-2-enoyl-CoA. Tetradecanoyl-CoA + FAD <=> trans-Tetradec-2-enoyl-CoA + FADH2 (R03990, EC 1.3.3.6, 1.3.8.7, 1.3.8.9). Catalysed by acyl-CoA oxidase: Acox3, 111592551, Acox57D-p, 111593576, Acox57D-d, 111602421, ACOX1; acyl-CoA dehydrogenase: Mcad; very long chain acyl-CoA dehydrogenase: Acadvl.
Step 6: trans-Tetradec-2-enoyl-CoA <=> (S)-3-Hydroxytetradecanoyl-CoA. (S)-3-Hydroxytetradecanoyl-CoA <=> trans-Tetradec-2-enoyl-CoA + H2O (R04740, EC 4.2.1.17). Catalysed by enoyl-CoA hydratase: Echs1; enoyl-CoA hydratase / long-chain 3-hydroxyacyl-CoA dehydrogenase: Mtpalpha.
Step 7: (S)-3-Hydroxytetradecanoyl-CoA <=> 3-Oxotetradecanoyl-CoA. (S)-3-Hydroxytetradecanoyl-CoA + NAD+ <=> 3-Oxotetradecanoyl-CoA + NADH (R04739, EC 1.1.1.211). Catalysed by enoyl-CoA hydratase / long-chain 3-hydroxyacyl-CoA dehydrogenase: Mtpalpha.
Step 8: 3-Oxotetradecanoyl-CoA <=> Lauroyl-CoA + Acetyl-CoA. Lauroyl-CoA + Acetyl-CoA <=> CoA + 3-Oxotetradecanoyl-CoA (R03858, EC 2.3.1.16). Catalysed by acetyl-CoA acyltransferase 2: yip2; acetyl-CoA acyltransferase: Mtpbeta.
Step 9: Lauroyl-CoA <=> 2-trans-Dodecenoyl-CoA. Lauroyl-CoA + FAD <=> 2-trans-Dodecenoyl-CoA + FADH2 (R03857, EC 1.3.3.6, 1.3.8.7). Catalysed by acyl-CoA oxidase: Acox3, 111592551, Acox57D-p, 111593576, Acox57D-d, 111602421, ACOX1; acyl-CoA dehydrogenase: Mcad.
Step 10: 2-trans-Dodecenoyl-CoA <=> (S)-3-Hydroxydodecanoyl-CoA. (S)-3-Hydroxydodecanoyl-CoA <=> 2-trans-Dodecenoyl-CoA + H2O (R04170, EC 4.2.1.17). Catalysed by enoyl-CoA hydratase: Echs1; enoyl-CoA hydratase / long-chain 3-hydroxyacyl-CoA dehydrogenase: Mtpalpha.
Step 11: (S)-3-Hydroxydodecanoyl-CoA <=> 3-Oxododecanoyl-CoA. (S)-3-Hydroxydodecanoyl-CoA + NAD+ <=> 3-Oxododecanoyl-CoA + NADH + H+ (R04741, EC 1.1.1.211). Catalysed by enoyl-CoA hydratase / long-chain 3-hydroxyacyl-CoA dehydrogenase: Mtpalpha.
Step 12: 3-Oxododecanoyl-CoA <=> Decanoyl-CoA + Acetyl-CoA. Decanoyl-CoA + Acetyl-CoA <=> CoA + 3-Oxododecanoyl-CoA (R04742, EC 2.3.1.16). Catalysed by acetyl-CoA acyltransferase 2: yip2; acetyl-CoA acyltransferase: Mtpbeta.
Step 13: Decanoyl-CoA <=> trans-Dec-2-enoyl-CoA. Decanoyl-CoA + FAD <=> trans-Dec-2-enoyl-CoA + FADH2 (R04754, EC 1.3.3.6, 1.3.8.7). Catalysed by acyl-CoA oxidase: Acox3, 111592551, Acox57D-p, 111593576, Acox57D-d, 111602421, ACOX1; acyl-CoA dehydrogenase: Mcad.
Step 14: trans-Dec-2-enoyl-CoA <=> (S)-Hydroxydecanoyl-CoA. (S)-Hydroxydecanoyl-CoA <=> trans-Dec-2-enoyl-CoA + H2O (R04744, EC 4.2.1.17). Catalysed by enoyl-CoA hydratase: Echs1; enoyl-CoA hydratase / long-chain 3-hydroxyacyl-CoA dehydrogenase: Mtpalpha.
Step 15: (S)-Hydroxydecanoyl-CoA <=> 3-Oxodecanoyl-CoA. (S)-Hydroxydecanoyl-CoA + NAD+ <=> 3-Oxodecanoyl-CoA + NADH + H+ (R04743, EC 1.1.1.211). Catalysed by enoyl-CoA hydratase / long-chain 3-hydroxyacyl-CoA dehydrogenase: Mtpalpha.
Step 16: 3-Oxodecanoyl-CoA <=> Octanoyl-CoA + Acetyl-CoA. Octanoyl-CoA + Acetyl-CoA <=> CoA + 3-Oxodecanoyl-CoA (R03778, EC 2.3.1.16). Catalysed by acetyl-CoA acyltransferase 2: yip2; acetyl-CoA acyltransferase: Mtpbeta.
Step 17: Octanoyl-CoA <=> trans-Oct-2-enoyl-CoA. Octanoyl-CoA + FAD <=> trans-Oct-2-enoyl-CoA + FADH2 (R03777, EC 1.3.3.6, 1.3.8.7). Catalysed by acyl-CoA oxidase: Acox3, 111592551, Acox57D-p, 111593576, Acox57D-d, 111602421, ACOX1; acyl-CoA dehydrogenase: Mcad.
Step 18: trans-Oct-2-enoyl-CoA <=> (S)-3-Hydroxyoctanoyl-CoA. (S)-3-Hydroxyoctanoyl-CoA <=> trans-Oct-2-enoyl-CoA + H2O (R04746, EC 4.2.1.17). Catalysed by enoyl-CoA hydratase: Echs1; enoyl-CoA hydratase / long-chain 3-hydroxyacyl-CoA dehydrogenase: Mtpalpha.
Step 19: (S)-3-Hydroxyoctanoyl-CoA <=> 3-Oxooctanoyl-CoA. (S)-3-Hydroxyoctanoyl-CoA + NAD+ <=> 3-Oxooctanoyl-CoA + NADH + H+ (R04745, EC 1.1.1.211). Catalysed by enoyl-CoA hydratase / long-chain 3-hydroxyacyl-CoA dehydrogenase: Mtpalpha.
Step 20: 3-Oxooctanoyl-CoA <=> Hexanoyl-CoA + Acetyl-CoA. Hexanoyl-CoA + Acetyl-CoA <=> CoA + 3-Oxooctanoyl-CoA (R04747, EC 2.3.1.16). Catalysed by acetyl-CoA acyltransferase 2: yip2; acetyl-CoA acyltransferase: Mtpbeta.
Step 21: Hexanoyl-CoA <=> trans-Hex-2-enoyl-CoA. Hexanoyl-CoA + FAD <=> trans-Hex-2-enoyl-CoA + FADH2 (R04751, EC 1.3.3.6, 1.3.8.1, 1.3.8.5, 1.3.8.7). Catalysed by acyl-CoA oxidase: Acox3, 111592551, Acox57D-p, 111593576, Acox57D-d, 111602421, ACOX1; butyryl-CoA dehydrogenase: Arc42 (111596695), 111604576; acyl-CoA dehydrogenase: Mcad; short-chain 2-methylacyl-CoA dehydrogenase: 111592256.
Step 22: trans-Hex-2-enoyl-CoA <=> (S)-Hydroxyhexanoyl-CoA. (S)-Hydroxyhexanoyl-CoA <=> trans-Hex-2-enoyl-CoA + H2O (R04749, EC 4.2.1.17). Catalysed by enoyl-CoA hydratase: Echs1; enoyl-CoA hydratase / long-chain 3-hydroxyacyl-CoA dehydrogenase: Mtpalpha.
Step 23: (S)-Hydroxyhexanoyl-CoA <=> 3-Oxohexanoyl-CoA. (S)-Hydroxyhexanoyl-CoA + NAD+ <=> 3-Oxohexanoyl-CoA + NADH + H+ (R04748, EC 1.1.1.211). Catalysed by enoyl-CoA hydratase / long-chain 3-hydroxyacyl-CoA dehydrogenase: Mtpalpha.
Step 24: 3-Oxohexanoyl-CoA <=> Butanoyl-CoA + Acetyl-CoA. Acetyl-CoA + Butanoyl-CoA <=> CoA + 3-Oxohexanoyl-CoA (R01177, EC 2.3.1.16, 2.3.1.9). Catalysed by acetyl-CoA C-acetyltransferase: Acat2 (111595390), Acat1 (111604033); acetyl-CoA acyltransferase 2: yip2; acetyl-CoA acyltransferase: Mtpbeta.
Step 25: Butanoyl-CoA <=> Crotonoyl-CoA. Butanoyl-CoA + FAD <=> FADH2 + Crotonoyl-CoA (R01175, EC 1.3.3.6, 1.3.8.1, 1.3.8.7). Catalysed by acyl-CoA oxidase: Acox3, 111592551, Acox57D-p, 111593576, Acox57D-d, 111602421, ACOX1; butyryl-CoA dehydrogenase: Arc42, 111604576; acyl-CoA dehydrogenase: Mcad; short-chain 2-methylacyl-CoA dehydrogenase: 111592256.
Step 26: Crotonoyl-CoA <=> (S)-3-Hydroxybutanoyl-CoA. (S)-3-Hydroxybutanoyl-CoA <=> Crotonoyl-CoA + H2O (R03026, EC 4.2.1.17). Catalysed by enoyl-CoA hydratase: Echs1; enoyl-CoA hydratase / long-chain 3-hydroxyacyl-CoA dehydrogenase: Mtpalpha.
Step 27: (S)-3-Hydroxybutanoyl-CoA <=> Acetoacetyl-CoA. Reaction R01975. No gene is listed for this step.
Step 28: Acetoacetyl-CoA <=> Acetyl-CoA. 2 Acetyl-CoA <=> CoA + Acetoacetyl-CoA (R00238, EC 2.3.1.16, 2.3.1.9). Catalysed by acetyl-CoA C-acetyltransferase: Acat2, Acat1; acetyl-CoA acyltransferase 2: yip2; acetyl-CoA acyltransferase: Mtpbeta.

[Fatty acid elongation in mitochondria (module M00085, complete in this genome)]
Step 1: Acyl-CoA + Acetyl-CoA => 3-Oxoacyl-CoA. Acyl-CoA + Acetyl-CoA <=> CoA + 3-Oxoacyl-CoA (R00391, EC 2.3.1.16). Catalysed by acetyl-CoA acyltransferase 2: yip2; acetyl-CoA acyltransferase: Mtpbeta.
Step 2: 3-Oxoacyl-CoA => (3S)-3-Hydroxyacyl-CoA. (3S)-3-Hydroxyacyl-CoA + NAD+ <=> 3-Oxoacyl-CoA + NADH + H+ (R01778, EC 1.1.1.211). Catalysed by enoyl-CoA hydratase / long-chain 3-hydroxyacyl-CoA dehydrogenase: Mtpalpha.
Step 3: (3S)-3-Hydroxyacyl-CoA => trans-2,3-Dehydroacyl-CoA. (3S)-3-Hydroxyacyl-CoA <=> trans-2,3-Dehydroacyl-CoA + H2O (R02685, EC 4.2.1.17). Catalysed by enoyl-CoA hydratase: Echs1; enoyl-CoA hydratase / long-chain 3-hydroxyacyl-CoA dehydrogenase: Mtpalpha.
Step 4: trans-2,3-Dehydroacyl-CoA => Acyl-CoA. Acyl-CoA + NADP+ <=> trans-2,3-Dehydroacyl-CoA + NADPH + H+ (R07162, EC 1.3.1.38). Catalysed by mitochondrial enoyl-[acyl-carrier protein] reductase / trans-2-enoyl-CoA reductase: 111595572.
Step 5: From the substrate of step 1: Butanoyl-CoA + Acetyl-CoA <=> 3-Oxohexanoyl-CoA. Reaction R01177 (Acat2, Acat1, yip2, Mtpbeta), as in step 24 of module M00087.
Step 6: 3-Oxohexanoyl-CoA <=> (S)-Hydroxyhexanoyl-CoA. Reaction R04748 (Mtpalpha), as in step 23 of module M00087.
Step 7: (S)-Hydroxyhexanoyl-CoA <=> trans-Hex-2-enoyl-CoA. Reaction R04749 (Echs1, Mtpalpha), as in step 22 of module M00087.
Step 8: trans-Hex-2-enoyl-CoA <=> Hexanoyl-CoA. trans-Hex-2-enoyl-CoA + NADPH + H+ <=> Hexanoyl-CoA + NADP+ (R06985, EC 1.3.1.38). Catalysed by mitochondrial enoyl-[acyl-carrier protein] reductase / trans-2-enoyl-CoA reductase: 111595572.
Step 9: Hexanoyl-CoA + Acetyl-CoA <=> 3-Oxooctanoyl-CoA. Reaction R04747 (yip2, Mtpbeta), as in step 20 of module M00087.
Step 10: 3-Oxooctanoyl-CoA <=> (S)-3-Hydroxyoctanoyl-CoA. Reaction R04745 (Mtpalpha), as in step 19 of module M00087.
Step 11: (S)-3-Hydroxyoctanoyl-CoA <=> trans-Oct-2-enoyl-CoA. Reaction R04746 (Echs1, Mtpalpha), as in step 18 of module M00087.
Step 12: trans-Oct-2-enoyl-CoA <=> Octanoyl-CoA. Octanoyl-CoA + NADP+ <=> trans-Oct-2-enoyl-CoA + NADPH + H+ (R03776, EC 1.3.1.38). Catalysed by mitochondrial enoyl-[acyl-carrier protein] reductase / trans-2-enoyl-CoA reductase: 111595572.
Step 13: Octanoyl-CoA + Acetyl-CoA <=> 3-Oxodecanoyl-CoA. Reaction R03778 (yip2, Mtpbeta), as in step 16 of module M00087.
Step 14: 3-Oxodecanoyl-CoA <=> (S)-Hydroxydecanoyl-CoA. Reaction R04743 (Mtpalpha), as in step 15 of module M00087.
Step 15: (S)-Hydroxydecanoyl-CoA <=> trans-Dec-2-enoyl-CoA. Reaction R04744 (Echs1, Mtpalpha), as in step 14 of module M00087.
Step 16: trans-Dec-2-enoyl-CoA <=> Decanoyl-CoA. Decanoyl-CoA + NADP+ <=> trans-Dec-2-enoyl-CoA + NADPH + H+ (R04753, EC 1.3.1.38). Catalysed by mitochondrial enoyl-[acyl-carrier protein] reductase / trans-2-enoyl-CoA reductase: 111595572.
Step 17: Decanoyl-CoA + Acetyl-CoA <=> 3-Oxododecanoyl-CoA. Reaction R04742 (yip2, Mtpbeta), as in step 12 of module M00087.
Step 18: 3-Oxododecanoyl-CoA <=> (S)-3-Hydroxydodecanoyl-CoA. Reaction R04741 (Mtpalpha), as in step 11 of module M00087.
Step 19: (S)-3-Hydroxydodecanoyl-CoA <=> 2-trans-Dodecenoyl-CoA. Reaction R04170 (Echs1, Mtpalpha), as in step 10 of module M00087.
Step 20: 2-trans-Dodecenoyl-CoA <=> Lauroyl-CoA. Lauroyl-CoA + NADP+ <=> 2-trans-Dodecenoyl-CoA + NADPH + H+ (R03856, EC 1.3.1.38). Catalysed by mitochondrial enoyl-[acyl-carrier protein] reductase / trans-2-enoyl-CoA reductase: 111595572.
Step 21: Lauroyl-CoA + Acetyl-CoA <=> 3-Oxotetradecanoyl-CoA. Reaction R03858 (yip2, Mtpbeta), as in step 8 of module M00087.
Step 22: 3-Oxotetradecanoyl-CoA <=> (S)-3-Hydroxytetradecanoyl-CoA. Reaction R04739 (Mtpalpha), as in step 7 of module M00087.
Step 23: (S)-3-Hydroxytetradecanoyl-CoA <=> trans-Tetradec-2-enoyl-CoA. Reaction R04740 (Echs1, Mtpalpha), as in step 6 of module M00087.
Step 24: trans-Tetradec-2-enoyl-CoA <=> Tetradecanoyl-CoA. Tetradecanoyl-CoA + NADP+ <=> trans-Tetradec-2-enoyl-CoA + NADPH + H+ (R03989, EC 1.3.1.38). Catalysed by mitochondrial enoyl-[acyl-carrier protein] reductase / trans-2-enoyl-CoA reductase: 111595572.
Step 25: Tetradecanoyl-CoA + Acetyl-CoA <=> 3-Oxopalmitoyl-CoA. Reaction R03991 (yip2, Mtpbeta), as in step 4 of module M00087.
Step 26: 3-Oxopalmitoyl-CoA <=> (S)-3-Hydroxyhexadecanoyl-CoA. Reaction R04737 (Mtpalpha), as in step 3 of module M00087.
Step 27: (S)-3-Hydroxyhexadecanoyl-CoA <=> trans-Hexadec-2-enoyl-CoA. Reaction R04738 (Echs1, Mtpalpha), as in step 2 of module M00087.
Step 28: trans-Hexadec-2-enoyl-CoA <=> Palmitoyl-CoA. Palmitoyl-CoA + NADP+ <=> trans-Hexadec-2-enoyl-CoA + NADPH + H+ (R01278, EC 1.3.1.38). Catalysed by mitochondrial enoyl-[acyl-carrier protein] reductase / trans-2-enoyl-CoA reductase: 111595572.

[N-glycan precursor biosynthesis (module M00055, complete in this genome)]
Step 1: Dolichyl phosphate <=> N-Acetyl-D-glucosaminyldiphosphodolichol. UDP-N-acetyl-alpha-D-glucosamine + Dolichyl phosphate <=> UMP + N-Acetyl-D-glucosaminyldiphosphodolichol (R05969, EC 2.7.8.15). Catalysed by UDP-N-acetylglucosamine--dolichyl-phosphate N-acetylglucosaminephosphotransferase: Alg7 (111605528).
Step 2: N-Acetyl-D-glucosaminyldiphosphodolichol <=> N,N'-Chitobiosyldiphosphodolichol. UDP-N-acetyl-D-glucosamine + N-Acetyl-D-glucosaminyldiphosphodolichol <=> UDP + N,N'-Chitobiosyldiphosphodolichol (R05970, EC 2.4.1.141). Catalysed by beta-1,4-N-acetylglucosaminyltransferase: Alg13 (111601405); beta-1,4-N-acetylglucosaminyltransferase: Alg14 (111596820).
Step 3: N,N'-Chitobiosyldiphosphodolichol <=> (GlcNAc)2 (Man)1 (PP-Dol)1. GDP-D-mannose + N,N'-Chitobiosyldiphosphodolichol <=> GDP + G00003 (R05972, EC 2.4.1.142). Catalysed by beta-1,4-mannosyltransferase: Alg1 (111601361).
Step 4: (GlcNAc)2 (Man)1 (PP-Dol)1 <=> (GlcNAc)2 (Man)2 (PP-Dol)1. GDP-D-mannose + G00003 <=> GDP + G00004 (R05973, EC 2.4.1.132). Catalysed by alpha-1,3/alpha-1,6-mannosyltransferase: Alg2 (111591933).
Step 5: (GlcNAc)2 (Man)2 (PP-Dol)1 <=> (GlcNAc)2 (Man)3 (PP-Dol)1. GDP-D-mannose + G00004 <=> GDP + G00005 (R06238, EC 2.4.1.257). Catalysed by alpha-1,3/alpha-1,6-mannosyltransferase: Alg2.
Step 6: (GlcNAc)2 (Man)3 (PP-Dol)1 <=> (GlcNAc)2 (Man)4 (PP-Dol)1. G00005 + GDP-D-mannose <=> G10526 + GDP (R06127, EC 2.4.1.131). Catalysed by alpha-1,2-mannosyltransferase: Alg11 (111592333).
Step 7: (GlcNAc)2 (Man)4 (PP-Dol)1 <=> (GlcNAc)2 (Man)5 (PP-Dol)1. G10526 + GDP-D-mannose <=> G00006 + GDP (R06128, EC 2.4.1.131). Catalysed by alpha-1,2-mannosyltransferase: Alg11.
Step 8: (GlcNAc)2 (Man)5 (PP-Dol)1 <=> (GlcNAc)2 (Man)6 (PP-Dol)1. Dolichyl phosphate D-mannose + G00006 <=> Dolichyl phosphate + G10595 (R06258, EC 2.4.1.258). Catalysed by alpha-1,3-mannosyltransferase: Alg3 (111599911).
Step 9: (GlcNAc)2 (Man)6 (PP-Dol)1 <=> (GlcNAc)2 (Man)7 (PP-Dol)1. Dolichyl phosphate D-mannose + G10595 <=> Dolichyl phosphate + G10596 (R06259, EC 2.4.1.259). Catalysed by alpha-1,2-mannosyltransferase: Alg9 (111598532).
Step 10: (GlcNAc)2 (Man)7 (PP-Dol)1 <=> (GlcNAc)2 (Man)8 (PP-Dol)1. Dolichyl phosphate D-mannose + G10596 <=> Dolichyl phosphate + G10597 (R06260, EC 2.4.1.260). Catalysed by alpha-1,6-mannosyltransferase: Alg12 (111602790).
Step 11: (GlcNAc)2 (Man)8 (PP-Dol)1 <=> (GlcNAc)2 (Man)9 (PP-Dol)1. Dolichyl phosphate D-mannose + G10597 <=> Dolichyl phosphate + G00007 (R06261, EC 2.4.1.261). Catalysed by alpha-1,2-mannosyltransferase: Alg9.
Step 12: From the substrate of step 1: Dolichyl phosphate <=> Dolichyl beta-D-glucosyl phosphate. UDP-glucose + Dolichyl phosphate <=> UDP + Dolichyl beta-D-glucosyl phosphate (R01005, EC 2.4.1.117). Catalysed by dolichyl-phosphate beta-glucosyltransferase: 111596218, 115483203.
Step 13: Dolichyl beta-D-glucosyl phosphate + (GlcNAc)2 (Man)9 (PP-Dol)1 <=> (Glc)1 (GlcNAc)2 (Man)9 (PP-Dol)1. Dolichyl D-glucosyl phosphate + G00007 <=> Dolichyl phosphate + G10598 (R06262, EC 2.4.1.267). Catalysed by alpha-1,3-glucosyltransferase: gny (111596648).
Step 14: (Glc)1 (GlcNAc)2 (Man)9 (PP-Dol)1 <=> (Glc)2 (GlcNAc)2 (Man)9 (PP-Dol)1. Dolichyl D-glucosyl phosphate + G10598 <=> Dolichyl phosphate + G10599 (R06263, EC 2.4.1.265). Catalysed by alpha-1,3-glucosyltransferase: xit (111598875).
Step 15: (Glc)2 (GlcNAc)2 (Man)9 (PP-Dol)1 <=> (Glc)3 (GlcNAc)2 (Man)9 (PP-Dol)1. Dolichyl D-glucosyl phosphate + G10599 <=> Dolichyl phosphate + G00008 (R06264, EC 2.4.1.256). Catalysed by alpha-1,2-glucosyltransferase: Alg10 (111604477).

[Citrate cycle (TCA cycle, Krebs cycle) (module M00009, complete in this genome)]
Step 1: Acetyl-CoA + Oxaloacetate <=> Citrate. Citrate + CoA <=> Acetyl-CoA + H2O + Oxaloacetate (R00351, EC 2.3.3.1). Catalysed by citrate synthase: kdn (111602034).
Step 2: Citrate <=> Isocitrate. Citrate <=> cis-Aconitate + H2O (R01325, EC 4.2.1.3). Catalysed by aconitate hydratase: mAcon1 (111599207), mAcon2 (111600276), Irp-1B (111601791). Then: Isocitrate <=> cis-Aconitate + H2O (R01900, EC 4.2.1.3). Catalysed by aconitate hydratase: mAcon1, mAcon2, Irp-1B. Alternatively: Citrate <=> Isocitrate (R01324, EC 4.2.1.3). Catalysed by aconitate hydratase: mAcon1, mAcon2, Irp-1B.
Step 3: Isocitrate <=> 2-Oxoglutarate. Isocitrate + NADP+ <=> Oxalosuccinate + NADPH + H+ (R01899, EC 1.1.1.42). Catalysed by isocitrate dehydrogenase: Idh (111601572). Then: Oxalosuccinate <=> 2-Oxoglutarate + CO2 (R00268, EC 1.1.1.42). Catalysed by isocitrate dehydrogenase: Idh. Alternatively: Isocitrate + NADP+ <=> 2-Oxoglutarate + CO2 + NADPH + H+ (R00267, EC 1.1.1.42). Catalysed by isocitrate dehydrogenase: Idh. Alternatively: Isocitrate + NAD+ <=> 2-Oxoglutarate + CO2 + NADH + H+ (R00709, EC 1.1.1.41). Catalysed by isocitrate dehydrogenase (NAD+): 111592744, 111594315, Idh3b (111594959), Idh3g (111596681), 111597448, 111600721, Idh3a (111603491).
Step 4: 2-Oxoglutarate + Enzyme N6-(lipoyl)lysine => [Dihydrolipoyllysine-residue succinyltransferase] S-succinyldihydrolipoyllysine. 2-Oxoglutarate + Thiamin diphosphate <=> 3-Carboxy-1-hydroxypropyl-ThPP + CO2 (R00621, EC 1.2.4.2). Catalysed by 2-oxoglutarate dehydrogenase E1 component: 111602885, Nc73EF (111603693). Then: 3-Carboxy-1-hydroxypropyl-ThPP + Enzyme N6-(lipoyl)lysine <=> [Dihydrolipoyllysine-residue succinyltransferase] S-succinyldihydrolipoyllysine + Thiamin diphosphate (R03316, EC 1.2.4.2). Catalysed by 2-oxoglutarate dehydrogenase E1 component: 111602885, Nc73EF. Alternatively: 2-Oxoglutarate + Enzyme N6-(lipoyl)lysine <=> [Dihydrolipoyllysine-residue succinyltransferase] S-succinyldihydrolipoyllysine + CO2 (R01700, EC 1.2.4.2). Catalysed by 2-oxoglutarate dehydrogenase E1 component: 111602885, Nc73EF.
Step 5: [Dihydrolipoyllysine-residue succinyltransferase] S-succinyldihydrolipoyllysine => Succinyl-CoA + Enzyme N6-(dihydrolipoyl)lysine. Succinyl-CoA + Enzyme N6-(dihydrolipoyl)lysine <=> CoA + [Dihydrolipoyllysine-residue succinyltransferase] S-succinyldihydrolipoyllysine (R02570, EC 2.3.1.61). Catalysed by 2-oxoglutarate dehydrogenase E2 component (dihydrolipoamide succinyltransferase): 111593603, 111593608.
Step 6: Enzyme N6-(dihydrolipoyl)lysine <=> Enzyme N6-(lipoyl)lysine. Enzyme N6-(dihydrolipoyl)lysine + NAD+ <=> Enzyme N6-(lipoyl)lysine + NADH + H+ (R07618, EC 1.8.1.4). Catalysed by dihydrolipoyl dehydrogenase: 111603311.
Step 7: Succinyl-CoA <=> Succinate. GTP + Succinate + CoA <=> GDP + Orthophosphate + Succinyl-CoA (R00432, EC 6.2.1.4). Catalysed by succinyl-CoA synthetase alpha subunit: Scsalpha1 (111601559), Scsalpha2 (111601892); succinyl-CoA synthetase beta subunit: ScsbetaG (111593088), ScsbetaA (111601401). Alternatively: ITP + Succinate + CoA <=> IDP + Orthophosphate + Succinyl-CoA (R00727, EC 6.2.1.4). Catalysed by succinyl-CoA synthetase alpha subunit: Scsalpha1, Scsalpha2; succinyl-CoA synthetase beta subunit: ScsbetaG, ScsbetaA.
Step 8: Succinate <=> Fumarate. Quinone + Succinate <=> Hydroquinone + Fumarate (R02164, EC 1.3.5.1). Catalysed by succinate dehydrogenase (ubiquinone) flavoprotein subunit: SdhA (111595070); succinate dehydrogenase (ubiquinone) iron-sulfur subunit: SdhBL (111600187), SdhB (111601542); succinate dehydrogenase (ubiquinone) cytochrome b560 subunit: SdhC (111600244), SdhCL (111600270); succinate dehydrogenase (ubiquinone) membrane anchor subunit: SdhD (111602977).
Step 9: Fumarate <=> (S)-Malate. (S)-Malate <=> Fumarate + H2O (R01082, EC 4.2.1.2). Catalysed by fumarate hydratase, class II: 111597361, 111597362, 111600993, 111600994.
Step 10: (S)-Malate <=> Oxaloacetate. (S)-Malate + NAD+ <=> Oxaloacetate + NADH + H+ (R00342, EC 1.1.1.37). Catalysed by malate dehydrogenase: Mdh1 (111594730); malate dehydrogenase: Mdh2 (111595356), 111596571, 111600545, 111600595.

[Pentose phosphate pathway (Pentose phosphate cycle) (module M00004, complete in this genome)]
Step 1: beta-D-Glucose 6-phosphate <=> D-Glucono-1,5-lactone 6-phosphate. beta-D-Glucose 6-phosphate + NADP+ <=> D-Glucono-1,5-lactone 6-phosphate + NADPH + H+ (R02736, EC 1.1.1.363, 1.1.1.49). Catalysed by glucose-6-phosphate 1-dehydrogenase: Zw (111593408), 111599230. Alternatively: beta-D-Glucose 6-phosphate + NAD+ <=> D-Glucono-1,5-lactone 6-phosphate + NADH + H+ (R10907, EC 1.1.1.363). Catalysed by glucose-6-phosphate 1-dehydrogenase: Zw, 111599230.
Step 2: D-Glucono-1,5-lactone 6-phosphate <=> 6-Phospho-D-gluconate. D-Glucono-1,5-lactone 6-phosphate + H2O <=> 6-Phospho-D-gluconate (R02035, EC 3.1.1.31). Catalysed by 6-phosphogluconolactonase: 111602824.
Step 3: 6-Phospho-D-gluconate <=> D-Ribulose 5-phosphate. 6-Phospho-D-gluconate + NADP+ <=> D-Ribulose 5-phosphate + CO2 + NADPH + H+ (R01528, EC 1.1.1.44). Catalysed by 6-phosphogluconate dehydrogenase: Pgd (111593506). Alternatively: 6-Phospho-D-gluconate + NAD+ <=> D-Ribulose 5-phosphate + CO2 + NADH + H+ (R10221, EC 1.1.1.343). Catalysed by 6-phosphogluconate dehydrogenase: Pgd.
Step 4: D-Ribulose 5-phosphate <=> D-Xylulose 5-phosphate (R01529, EC 5.1.3.1). Catalysed by ribulose-phosphate 3-epimerase: Rpe (111604109).
Step 5: From the product of step 3: D-Ribulose 5-phosphate <=> D-Ribose 5-phosphate. D-Ribose 5-phosphate <=> D-Ribulose 5-phosphate (R01056, EC 5.3.1.6). Catalysed by ribose 5-phosphate isomerase A: Rpi (111593212).
Step 6: D-Ribose 5-phosphate + D-Xylulose 5-phosphate <=> Sedoheptulose 7-phosphate + D-Glyceraldehyde 3-phosphate. Sedoheptulose 7-phosphate + D-Glyceraldehyde 3-phosphate <=> D-Ribose 5-phosphate + D-Xylulose 5-phosphate (R01641, EC 2.2.1.1). Catalysed by transketolase: 111604969.
Step 7: Sedoheptulose 7-phosphate + D-Glyceraldehyde 3-phosphate <=> D-Erythrose 4-phosphate + D-Fructose 6-phosphate (R08575, EC 2.2.1.2). Catalysed by transaldolase: 111596673, Taldo (111600091).
Step 8: D-Erythrose 4-phosphate + D-Xylulose 5-phosphate <=> D-Fructose 6-phosphate + D-Glyceraldehyde 3-phosphate. D-Fructose 6-phosphate + D-Glyceraldehyde 3-phosphate <=> D-Erythrose 4-phosphate + D-Xylulose 5-phosphate (R01067, EC 2.2.1.1). Catalysed by transketolase: 111604969.
